Pathway: Aminoacyl-tRNA biosynthesis - Candidatus Hodgkinia cicadicola TETUND2
KEGG pathway hcd00970
Organism: Candidatus Hodgkinia cicadicola TETUND2 (Prokaryotes > Bacteria > Alphaproteobacteria > Hodgkinia)
Projected from a reference pathway through KEGG orthologs, so not all of it need apply to this organism.
Class: Genetic Information Processing > Translation

## Reactions
- L-Alanine => L-Alanyl-tRNA. ATP + L-Alanine + tRNA(Ala) <=> AMP + Diphosphate + L-Alanyl-tRNA (R03038, EC 6.1.1.7). Catalysed by alanyl-tRNA synthetase: alaS (HCTETUND2_114).
- L-Asparaginyl-tRNA(Asn) => L-Aspartyl-tRNA(Asn). L-Asparaginyl-tRNA(Asn) + L-Glutamate + Orthophosphate + ADP <=> L-Aspartyl-tRNA(Asn) + L-Glutamine + ATP + H2O (R04212, EC 6.3.5.6). Catalysed by aspartyl-tRNA(Asn)/glutamyl-tRNA(Gln) amidotransferase subunit A: gatA (HCTETUND2_178); aspartyl-tRNA(Asn)/glutamyl-tRNA(Gln) amidotransferase subunit B: gatB (HCTETUND2_179).
- Glutaminyl-tRNA => L-Glutamyl-tRNA(Gln). Glutaminyl-tRNA + L-Glutamate + Orthophosphate + ADP <=> L-Glutamyl-tRNA(Gln) + L-Glutamine + ATP + H2O (R03905, EC 6.3.5.7). Catalysed by aspartyl-tRNA(Asn)/glutamyl-tRNA(Gln) amidotransferase subunit A: gatA; aspartyl-tRNA(Asn)/glutamyl-tRNA(Gln) amidotransferase subunit B: gatB.
- Glycine => Glycyl-tRNA(Gly). ATP + Glycine + tRNA(Gly) <=> AMP + Diphosphate + Glycyl-tRNA(Gly) (R03654, EC 6.1.1.14). Catalysed by glycyl-tRNA synthetase alpha chain: glyQ (HCTETUND2_084).
- L-Histidine => L-Histidyl-tRNA(His). ATP + L-Histidine + tRNA(His) <=> AMP + Diphosphate + L-Histidyl-tRNA(His) (R03655, EC 6.1.1.21). Catalysed by histidyl-tRNA synthetase: hisS (HCTETUND2_075).
- L-Isoleucine => L-Isoleucyl-tRNA(Ile). ATP + L-Isoleucine + tRNA(Ile) <=> AMP + Diphosphate + L-Isoleucyl-tRNA(Ile) (R03656, EC 6.1.1.5). Catalysed by isoleucyl-tRNA synthetase: ileS (HCTETUND2_086).
- L-Methionine => L-Methionyl-tRNA. ATP + L-Methionine + tRNA(Met) <=> AMP + Diphosphate + L-Methionyl-tRNA (R03659, EC 6.1.1.10). Catalysed by methionyl-tRNA synthetase: metG (HCTETUND2_094).
- L-Phenylalanine => L-Phenylalanyl-tRNA(Phe). ATP + L-Phenylalanine + tRNA(Phe) <=> AMP + Diphosphate + L-Phenylalanyl-tRNA(Phe) (R03660, EC 6.1.1.20). Catalysed by phenylalanyl-tRNA synthetase alpha chain: pheS (HCTETUND2_107).
- L-Proline => L-Prolyl-tRNA(Pro). ATP + L-Proline + tRNA(Pro) <=> AMP + Diphosphate + L-Prolyl-tRNA(Pro) (R03661, EC 6.1.1.15). Catalysed by prolyl-tRNA synthetase: proS (HCTETUND2_041).
- L-Tryptophan => L-Tryptophanyl-tRNA(Trp). ATP + L-Tryptophan + tRNA(Trp) <=> AMP + Diphosphate + L-Tryptophanyl-tRNA(Trp) (R03664, EC 6.1.1.2). Catalysed by tryptophanyl-tRNA synthetase: trpS (HCTETUND2_050).
- L-Valine => L-Valyl-tRNA(Val). ATP + L-Valine + tRNA(Val) <=> AMP + Diphosphate + L-Valyl-tRNA(Val) (R03665, EC 6.1.1.9). Catalysed by valyl-tRNA synthetase: valS (HCTETUND2_164).
- L-Glutamate => L-Glutamyl-tRNA(Glu). tRNA(Glu) + L-Glutamate + ATP <=> L-Glutamyl-tRNA(Glu) + Diphosphate + AMP (R05578, EC 6.1.1.17). Catalysed by glutamyl-tRNA synthetase: gltX (HCTETUND2_172).

## Other genes on the map
- trnA (HCTETUND2_065): tRNA-Ala [K14218]
- trnN (HCTETUND2_043): tRNA-Asp [K14221]
- trnC (HCTETUND2_163): tRNA-Cys [K14222]
- trnQ (HCTETUND2_101): tRNA-Gln [K14223]
- trnQ (HCTETUND2_079): tRNA-Glu [K14224]
- trnG (HCTETUND2_047): tRNA-Gly [K14225]
- trnG (HCTETUND2_181): tRNA-Gly [K14225]
- trnH (HCTETUND2_125): tRNA-His [K14226]
- trnI (HCTETUND2_102): tRNA-Ile [K14227]
- trnK (HCTETUND2_052): tRNA-Lys [K14229]
- trnM (HCTETUND2_032): tRNA-Met [K14230]
- HCTETUND2_068: tRNA-Met [K14230]
- trnF (HCTETUND2_039): tRNA-Phe [K14231]
- trnP (HCTETUND2_080): tRNA-Pro [K14232]
- trnT (HCTETUND2_036): tRNA-Thr [K14234]
- trnT (HCTETUND2_180): tRNA-Thr [K14234]
- trnV (HCTETUND2_042): tRNA-Val [K14237]
- trnW (HCTETUND2_182): tRNA-Trp [K14238]
